AGORA2 Staphylococcus aureus subsp aureus CIG1214: Nucleotide interconversion
Organism: Staphylococcus aureus subsp aureus CIG1214
67 reactions and 30 genes.

1. 2,3-Cyclic UMP 3-nucleotidohydrolase (23PDE2), EC 3.1.4.16
   2,3-cyclic UMP(1-) + Water → 3-UMP(2-) + proton  (cytosol)
   Genes: DH44_RS11270 or DH44_RS07315

2. 2,3-Cyclic CMP 3-nucleotidohydrolase (23PDE4), EC 3.1.4.16
   2,3-Cyclic CMP + Water → 3-cmp + proton  (cytosol)
   Genes: DH44_RS11270 or DH44_RS07315

3. 2,3-Cyclic AMP 3-nucleotidohydrolase (23PDE7), EC 3.1.4.16
   2,3-Cyclic AMP + Water → 3-AMP(2-) + proton  (cytosol)
   Genes: DH44_RS07315 or DH44_RS11270

4. 2,3-Cyclic GMP 3-nucleotidohydrolase (23PDE9), EC 3.1.4.16
   2,3-Cyclic GMP + Water → 3-GMP + proton  (cytosol)
   Genes: DH44_RS07315 or DH44_RS11270

5. Adenylate Kinase (ADK1), EC 2.7.4.3
   AMP + ATP ⇌ 2 ADP  (cytosol)
   Genes: 931435.3.61_17.peg

6. adenylate kinase (Inorganic triphosphate) (ADK2), EC 2.7.4.3
   AMP + triphosphate(5-) ⇌ ADP + Diphosphate  (cytosol)
   Genes: DH44_RS04050

7. Adentylate Kinase (GTP) (ADK3), EC 2.7.4.10, 2.7.4.4
   AMP + GTP ⇌ ADP + GDP  (cytosol)
   Genes: 931435.3.61_17.peg

8. Adenylate Cyclase (ADNCYC), EC 4.6.1.1
   ATP → 3,5-cyclic AMP(1-) + Diphosphate  (cytosol)
   Genes: DH44_RS11165 or DH44_RS11165

9. ADPribose Diphosphatase (ADPRDP), EC 3.6.1.13
   ADPribose + Water → AMP + 2 proton + alpha-D-Ribose 5-phosphate  (cytosol)
   Genes: DH44_RS15220

10. 3, 5-Bisphosphate Nucleotidase (BPNT), EC 3.1.3.7, 3.1.3.97
   Water + adenosine 3,5-bismonophosphate(4-) → AMP + hydrogenphosphate  (cytosol)

11. ATPcytidine 5-Phosphotransferase (CYTDK1), EC 2.7.1.213, 2.7.1.48
   ATP + Cytidine → ADP + CMP + proton  (cytosol)
   Genes: DH44_RS15790

12. cytidine kinase (GTP) (CYTDK2), EC 2.7.1.213, 2.7.1.48
   Cytidine + GTP → CMP + GDP + proton  (cytosol)
   Genes: DH44_RS15790

13. Cytidylate Kinase (CMP) (CYTK1), EC 2.7.4.14, 2.7.4.25
   ATP + CMP ⇌ ADP + CDP  (cytosol)
   Genes: DH44_RS14775

14. adenylate kinase (CTP) (ADK5)
   AMP + CTP ⇌ ADP + CDP  (cytosol)
   Genes: 931435.3.61_17.peg

15. Nucleoside-Diphosphate Kinase (ATP:CDP) (NDPK3), EC 2.7.4.6
   ATP + CDP ⇌ ADP + CTP  (cytosol)
   Genes: DH44_RS14715

16. ribonucleoside-triphosphate reductase (CTP) (RNTR3), EC 1.17.4.2
   CTP + Reduced thioredoxin → dCTP + Water + Oxidized thioredoxin  (cytosol)
   Genes: DH44_RS06090

17. adenylate kinase (dCTP) (ADK8)
   AMP + dCTP ⇌ ADP + dCDP  (cytosol)
   Genes: 931435.3.61_17.peg

18. Cytidylate Kinase (dCMP) (CYTK2), EC 2.7.4.13, 2.7.4.14, 2.7.4.25
   ATP + dCMP ⇌ ADP + dCDP  (cytosol)
   Genes: DH44_RS14775

19. Nucleoside-Diphosphate Kinase (ATP:dCDP) (NDPK7), EC 2.7.4.6
   ATP + dCDP ⇌ ADP + dCTP  (cytosol)
   Genes: DH44_RS14715

20. Ribonucleoside-Diphosphate Reductase (CDP) (RNDR3), EC 1.17.4.1
   CDP + Reduced thioredoxin → dCDP + Water + Oxidized thioredoxin  (cytosol)
   Genes: DH44_RS10665 and DH44_RS10670 and DH44_RS10675

21. Deoxyuridine Kinase (ATP:Deoxyuridine) (DURIK1), EC 2.7.1.145, 2.7.1.21
   ATP + Deoxyuridine → ADP + dUMP + proton  (cytosol)
   Genes: DH44_RS17975

22. Thymidylate Synthase (TMDS), EC 2.1.1.45
   dUMP + 5,10-Methylenetetrahydrofolate → 7,8-Dihydrofolate + dTMP  (cytosol)
   Genes: 931435.3.2096_20.peg

23. DTMP Kinase (DTMPK), EC 2.7.4.12, 2.7.4.13, 2.7.4.9
   ATP + dTMP → ADP + dTDP  (cytosol)
   Genes: DH44_RS18495

24. adenylate kinase (dTTP) (ADK10)
   AMP + dTTP ⇌ ADP + dTDP  (cytosol)
   Genes: 931435.3.61_17.peg

25. Nucleoside-Diphosphate Kinase (ATP:dTDP) (NDPK4), EC 2.7.4.6
   ATP + dTDP ⇌ ADP + dTTP  (cytosol)
   Genes: DH44_RS14715

26. Deoxyuridine Phosphorylase (DURIPP), EC 2.4.2.1, 2.4.2.2, 2.4.2.3, 2.4.2.4
   Deoxyuridine + hydrogenphosphate ⇌ 2-Deoxy-D-ribose 1-phosphate + uracil  (cytosol)
   Genes: (DH44_RS07270 or DH44_RS18080) or DH44_RS18065

27. Inosine hydrolase (INSH), EC 3.2.2.8
   Water + Inosine → Hypoxanthine + D-ribose  (cytosol)
   Genes: DH44_RS07775

28. Nucleoside-Diphosphate Kinase (ATP:GDP) (NDPK1), EC 2.7.4.6
   ATP + GDP ⇌ ADP + GTP  (cytosol)
   Genes: DH44_RS14715

29. Nucleoside-Diphosphate Kinase (ATP:UDP) (NDPK2), EC 2.7.4.6
   ATP + UDP ⇌ ADP + UTP  (cytosol)
   Genes: 931435.3.2136_16.peg

30. CTP Synthase (NH3) (CTPS1), EC 6.3.4.2
   ATP + Ammonium + UTP → ADP + CTP + 2 proton + hydrogenphosphate  (cytosol)
   Genes: DH44_RS18020

31. UTPcytidine 5-phosphotransferase (CYTDK4), EC 2.7.1.48
   Cytidine + UTP → CMP + proton + UDP  (cytosol)
   Genes: DH44_RS15790

32. ribonucleoside-triphosphate reductase (UTP) (RNTR4), EC 1.17.4.2
   Reduced thioredoxin + UTP → dUTP + Water + Oxidized thioredoxin  (cytosol)
   Genes: DH44_RS06090

33. adenylate kinase (dUTP) (ADK11)
   AMP + dUTP ⇌ ADP + dUDP  (cytosol)
   Genes: 931435.3.61_17.peg

34. Nucleoside-Diphosphate Kinase (ATP:dUDP) (NDPK6), EC 2.7.4.6
   ATP + dUDP ⇌ ADP + dUTP  (cytosol)
   Genes: DH44_RS14715

35. Uridine triphosphate:AMP phosphotransferase (UTPATPT), EC 2.7.4.10
   AMP + UTP ⇌ ADP + UDP  (cytosol)
   Genes: 931435.3.61_17.peg

36. 5-Nucleotidase (AMP) (NTD7), EC 3.1.3.5
   AMP + Water → Adenosine + hydrogenphosphate  (cytosol)
   Genes: DH44_RS06745

37. Purine-Nucleoside Phosphorylase (Adenosine) (PUNP1), EC 2.4.2.1
   Adenosine + hydrogenphosphate ⇌ Adenine + alpha-D-Ribose 1-phosphate  (cytosol)
   Genes: DH44_RS18080 or DH44_RS07270

38. Purine-Nucleoside Phosphorylase (Xanthosine) (PUNP7), EC 2.4.2.-, 2.4.2.1
   hydrogenphosphate + xanthosine ⇌ alpha-D-Ribose 1-phosphate + Xanthine  (cytosol)
   Genes: DH44_RS07270 or DH44_RS18080

39. Ribonucleoside-Diphosphate Reductase (ADP) (RNDR1), EC 1.17.4.1
   ADP + Reduced thioredoxin → dADP + Water + Oxidized thioredoxin  (cytosol)
   Genes: DH44_RS10665 and DH44_RS10670 and DH44_RS10675

40. adenylate kinase (dATP) (ADK7)
   AMP + dATP ⇌ ADP + dADP  (cytosol)
   Genes: 931435.3.61_17.peg

41. guanylate kinase (GMPdATP) (GK2), EC 2.7.4.8
   dATP + GMP ⇌ dADP + GDP  (cytosol)
   Genes: DH44_RS13210

42. Nucleoside-Diphosphate Kinase (ATP:dADP) (NDPK8), EC 2.7.4.6
   ATP + dADP ⇌ ADP + dATP  (cytosol)
   Genes: DH44_RS14715

43. ATP:AMP Phosphotransferase Ec:2.7.4.11 (r0345)
   ATP + dAMP(2-) ⇌ ADP + dADP  (cytosol)
   Genes: DH44_RS04050

44. Ribonucleoside-Diphosphate Reductase (GDP) (RNDR2), EC 1.17.4.1
   GDP + Reduced thioredoxin → dGDP + Water + Oxidized thioredoxin  (cytosol)
   Genes: DH44_RS10675 and DH44_RS10670 and DH44_RS10665

45. adenylate kinase (dGTP) (ADK9)
   AMP + dGTP ⇌ ADP + dGDP  (cytosol)
   Genes: 931435.3.61_17.peg

46. Deoxyguanylate Kinase (dGMP:ATP) (DGK1), EC 2.7.4.12, 2.7.4.13, 2.7.4.8
   ATP + dGMP ⇌ ADP + dGDP  (cytosol)
   Genes: DH44_RS13210

47. Nucleoside-Diphosphate Kinase (ATP:dGDP) (NDPK5), EC 2.7.4.6
   ATP + dGDP ⇌ ADP + dGTP  (cytosol)
   Genes: DH44_RS14715

48. Ribonucleoside-Diphosphate Reductase (UDP) (RNDR4), EC 1.17.4.1
   Reduced thioredoxin + UDP → dUDP + Water + Oxidized thioredoxin  (cytosol)
   Genes: DH44_RS10675 and DH44_RS10670 and DH44_RS10665

49. ribonucleoside-triphosphate reductase (ATP) (RNTR1), EC 1.17.4.2
   ATP + Reduced thioredoxin → dATP + Water + Oxidized thioredoxin  (cytosol)
   Genes: DH44_RS06090

50. ribonucleoside-triphosphate reductase (GTP) (RNTR2), EC 1.17.4.2
   GTP + Reduced thioredoxin → dGTP + Water + Oxidized thioredoxin  (cytosol)
   Genes: DH44_RS06090

51. Thymidine Kinase (ATP:Thymidine) (TMDK1), EC 2.7.1.145, 2.7.1.21
   ATP + Thymidine → ADP + dTMP + proton  (cytosol)
   Genes: DH44_RS17975

52. uridylate kinase (UMP) (URIDK1), EC 2.7.4.22
   ATP + UMP → ADP + UDP  (cytosol)

53. Adenylosuccinate Synthase (ADSS), EC 6.3.4.4
   L-aspartate + GTP + IMP → N6-(1,2-Dicarboxyethyl)-AMP + GDP + 2 proton + hydrogenphosphate  (cytosol)
   Genes: 931435.3.570.peg

54. ITPcytidine 5-phosphotransferase (CYTDK3), EC 2.7.4.14
   Cytidine + ITP(3-) → CMP + proton + IDP(3-)  (cytosol)
   Genes: DH44_RS14775

55. Nucleoside-Diphosphate Kinase (ATP:IDP) (NDPK9), EC 2.7.4.6
   ATP + IDP(3-) ⇌ ADP + ITP(3-)  (cytosol)
   Genes: DH44_RS14715

56. Deoxyadenosine Kinase (DADNK), EC 2.7.1.145, 2.7.1.74, 2.7.1.76
   ATP + 2-deoxyadenosine → ADP + dAMP(2-) + proton  (cytosol)
   Genes: (DH44_RS09595 or DH44_RS09590) and (DH44_RS09595 or DH44_RS09590)

57. 5-Nucleotidase (dAMP) (NTD6), EC 3.1.3.5, 3.1.3.89
   dAMP(2-) + Water → 2-deoxyadenosine + hydrogenphosphate  (cytosol)
   Genes: DH44_RS06745

58. Guanylate Kinase (GMP:ATP) (GK1), EC 2.7.4.8
   ATP + GMP ⇌ ADP + GDP  (cytosol)
   Genes: DH44_RS13210

59. GMP Reductase (GMPR), EC 1.7.1.7
   GMP + 2 proton + Nicotinamide adenine dinucleotide phosphate - reduced → IMP + Nicotinamide adenine dinucleotide phosphate + Ammonium  (cytosol)
   Genes: 931435.3.2005.peg

60. IMP Dehydrogenase (IMPD), EC 1.1.1.205
   Water + IMP + Nicotinamide adenine dinucleotide → proton + Nicotinamide adenine dinucleotide - reduced + Xanthosine 5-phosphate  (cytosol)
   Genes: 931435.3.1031_21.peg

61. GMP Synthase (GMPS2), EC 6.3.5.2
   ATP + L-glutamine + Water + Xanthosine 5-phosphate → AMP + L-glutamate + GMP + 2 proton + Diphosphate  (cytosol)
   Genes: 931435.3.1030_17.peg

62. 5-Nucleotidase (GMP) (NTD9), EC 3.1.3.5
   GMP + Water → Guanosine + hydrogenphosphate  (cytosol)
   Genes: DH44_RS06745

63. Guanosine ribohydrolase (GNNUC), EC 3.2.2.1
   Guanosine + Water → Guanine + D-ribose  (cytosol)
   Genes: DH44_RS07775

64. 5-Nucleotidase (XMP) (NTD10), EC 3.1.3.5
   Water + Xanthosine 5-phosphate → hydrogenphosphate + xanthosine  (cytosol)
   Genes: DH44_RS06745

65. Xanthosine hydrolase (XTSNH), EC 3.2.2.8
   Water + xanthosine → D-ribose + Xanthine  (cytosol)
   Genes: DH44_RS07775

66. 5-Nucleotidase (dGMP) (NTD8), EC 3.1.3.5, 3.1.3.89
   dGMP + Water → Deoxyguanosine + hydrogenphosphate  (cytosol)
   Genes: DH44_RS06745

67. ATP:Deoxyguanosine 5-Phosphotransferase (r0456), EC 2.7.1.113
   ATP + Deoxyguanosine → ADP + dGMP + proton  (cytosol)
   Genes: (DH44_RS09590 or DH44_RS09595) and (DH44_RS09595 or DH44_RS09590)

Genes: DH44_RS11270, DH44_RS07315, 931435.3.61_17.peg, DH44_RS04050, DH44_RS11165, DH44_RS15220, 931435.3.570.peg, DH44_RS18020, DH44_RS15790, DH44_RS14775, DH44_RS09595, DH44_RS09590, DH44_RS13210, DH44_RS18495, DH44_RS17975, DH44_RS07270, DH44_RS18080, DH44_RS18065, 931435.3.2005.peg, 931435.3.1030_17.peg, DH44_RS07775, 931435.3.1031_21.peg, DH44_RS14715, 931435.3.2136_16.peg, DH44_RS06745, DH44_RS10665, DH44_RS10670, DH44_RS10675, DH44_RS06090, 931435.3.2096_20.peg